A KEGG organism pathway
Organism: Yersinia pseudotuberculosis MD67 (Prokaryotes > Bacteria > Enterobacteria > Yersinia)
Projected from a reference pathway through KEGG orthologs, so not all of it need apply to this organism.

[Reactions]
* Methylphosphonate => alpha-D-Ribose 1-methylphosphonate 5-triphosphate. ATP + Methylphosphonate <=> alpha-D-Ribose 1-methylphosphonate 5-triphosphate + Adenine (R10185, EC 2.7.8.37). Catalysed by alpha-D-ribose 1-methylphosphonate 5-triphosphate synthase subunit PhnL: phnL (BZ21_3887); alpha-D-ribose 1-methylphosphonate 5-triphosphate synthase subunit PhnI: BZ21_3890; alpha-D-ribose 1-methylphosphonate 5-triphosphate synthase subunit PhnH: phnH (BZ21_3891); alpha-D-ribose 1-methylphosphonate 5-triphosphate synthase subunit PhnG: phnG (BZ21_3892).
* alpha-D-Ribose 1-methylphosphonate 5-triphosphate => alpha-D-Ribose 1-methylphosphonate 5-phosphate. alpha-D-Ribose 1-methylphosphonate 5-triphosphate + H2O <=> alpha-D-Ribose 1-methylphosphonate 5-phosphate + Diphosphate (R10186, EC 3.6.1.63). Catalysed by alpha-D-ribose 1-methylphosphonate 5-triphosphate diphosphatase: phnM (BZ21_3886).
* alpha-D-Ribose 1-methylphosphonate 5-phosphate => Methane + alpha-D-Ribose 1,2-cyclic phosphate 5-phosphate. alpha-D-Ribose 1-methylphosphonate 5-phosphate + S-Adenosyl-L-methionine + Reduced acceptor <=> alpha-D-Ribose 1,2-cyclic phosphate 5-phosphate + Methane + L-Methionine + 5'-Deoxyadenosine + Acceptor (R10204, EC 4.7.1.1). Catalysed by alpha-D-ribose 1-methylphosphonate 5-phosphate C-P lyase: phnJ (BZ21_3889).
* alpha-D-Ribose 1,2-cyclic phosphate 5-phosphate => D-Ribose 1,5-bisphosphate. alpha-D-Ribose 1,2-cyclic phosphate 5-phosphate + H2O <=> D-Ribose 1,5-bisphosphate (R10205, EC 3.1.4.55). Catalysed by phosphoribosyl 1,2-cyclic phosphate phosphodiesterase: phnP (BZ21_3884).

The pathway described above: Phosphonate and phosphinate metabolism - Yersinia pseudotuberculosis MD67
KEGG pathway ypu00440
Class: Metabolism > Metabolism of other amino acids
